Tryptophan metabolism - Helicobacter pylori UM032
KEGG pathway hpyr00380
Organism: Helicobacter pylori UM032 (Prokaryotes > Bacteria > Campylobacterota > Helicobacter)
Genes are placed on KEGG's reference pathway by orthology. The organism may not use every step.
Class: Metabolism > Amino acid metabolism

Reactions:
  3-Hydroxyanthranilate => Cinnavalininate. 2 3-Hydroxyanthranilate + 4 Oxygen <=> Cinnavalininate + 2 Superoxide + 2 Hydrogen peroxide + 2 H+ (R02670, EC 1.11.1.6). Catalysed by catalase: K747_11010, K747_12110.
  (Indol-3-yl)acetamide => Indole-3-acetate. (Indol-3-yl)acetamide + H2O <=> Indole-3-acetate + Ammonia (R03096, EC 3.5.1.4). Catalysed by amidase: amiE (K747_10145).
  Acetoacetyl-CoA => Acetyl-CoA. 2 Acetyl-CoA <=> CoA + Acetoacetyl-CoA (R00238, EC 2.3.1.9). Catalysed by acetyl-CoA C-acetyltransferase: K747_07550.
